One subsystem of Nostoc-punctiforme (paromita98/RECONSTRUCTION-OF-GENOME-SCALE-METABOLIC-MODEL), a genome-scale metabolic model of Nostoc punctiforme: 4 reactions and 1 gene.

1. Acetyl-CoA:acetyl-CoA C-acetyltransferase, EC 2.3.1.16, 2.3.1.9
   2 Acetyl-CoA <=> CoA + Acetoacetyl-CoA  (cytosol)

2. Isopentenyl-diphosphate delta3-delta2-isomerase, EC 5.3.3.2
   Isopentenyldiphosphate <=> DMAPP  (cytosol)
   Genes: NC_010628_1_1497509_1496541

3. butanoyl-CoA:acetyl-CoA C-butanoyltransferase, EC 2.3.1.16
   Acetyl-CoA + Butyryl-CoA <=> CoA + 3-Oxohexanoyl-CoA  (cytosol)

4. Isopentenyl phosphate isomerase, EC 5.3.3.2
   Isopentenyl phosphate <=> DMAP  (cytosol)
   Genes: NC_010628_1_1497509_1496541

Subsystem: mevalonate pathway I